One subsystem of AGORA2 Enterococcus faecium HM1071, a genome-scale metabolic model of Enterococcus faecium HM1071, version 2.01: 158 reactions and 197 genes (part 2 of 2).

- ATP [cytosol] + Glycyl-L-tyrosine [extracellular space] + Water [cytosol] → ADP [cytosol] + Glycyl-L-tyrosine [cytosol] + proton [cytosol] + hydrogenphosphate [cytosol]. Glycyl-L-tyrosine transport via ABC system, encoded by (SIC_RS16055 or SIC_RS08380) or (SIC_RS16045 or SIC_RS08390) or (SIC_RS08375 or SIC_RS16050) or (SIC_RS16030 or SIC_RS17625 or SIC_RS08395).
- Glycine [extracellular space] + proton [extracellular space] ⇌ Glycine [cytosol] + proton [cytosol]. Glycine Reversible Transport via Proton Symport, encoded by 1157447.3.208_7.peg or 1157447.3.2600_7.peg or 1157447.3.773_7.peg.
- Water [extracellular space] ⇌ Water [cytosol]. H2O Transport via Diffusion, no gene assigned.
- ATP [cytosol] + Water [cytosol] + Protoheme [extracellular space] → ADP [cytosol] + proton [cytosol] + Protoheme [cytosol] + hydrogenphosphate [cytosol]. Heme transport via ABC system (EC 3.6.3.41), no gene assigned.
- ATP [cytosol] + Water [cytosol] + Hg2+ [cytosol] → ADP [cytosol] + proton [cytosol] + Hg2+ [extracellular space] + hydrogenphosphate [cytosol]. Mercury (Hg+2) ABC transporter, encoded by SIC_RS09915 or SIC_RS03765 or SIC_RS03790 or SIC_RS03760 or SIC_RS05290 or SIC_RS09535 or SIC_RS09545.
- L-histidine [cytosol] ⇌ L-histidine [extracellular space]. Transport of L-Histidine by Y+ Transporter, encoded by 1157447.3.2744_16.peg.
- 4-Amino-5-hydroxymethyl-2-methylpyrimidine [extracellular space] + ATP [cytosol] + Water [cytosol] → 4-Amino-5-hydroxymethyl-2-methylpyrimidine [cytosol] + ADP [cytosol] + proton [cytosol] + hydrogenphosphate [cytosol]. Hydroxymethylpyrimidine transport via ABC, encoded by 1157447.3.1082.peg.
- Hypoxanthine [extracellular space] ⇌ Hypoxanthine [cytosol]. Hypoxanthine Transport, encoded by SIC_RS16980 or SIC_RS09875.
- proton [extracellular space] + L-isoleucine [extracellular space] ⇌ proton [cytosol] + L-isoleucine [cytosol]. L-isoleucine reversible transport via proton symport, encoded by SIC_RS08640 or SIC_RS06685.
- L-isoleucine [extracellular space] + Sodium [extracellular space] → L-isoleucine [cytosol] + Sodium [cytosol]. Transport of L-Isoleucine  via Sodium Symport, encoded by 1157447.3.205_27.peg or 1157447.3.206_27.peg.
- proton [extracellular space] + Lactulose [extracellular space] ⇌ proton [cytosol] + Lactulose [cytosol]. Lactulose transport via proton symport, no gene assigned.
- Lactose [extracellular space] + Phosphoenolpyruvate [cytosol] → Lactose 6-phosphate [cytosol] + Pyruvate [cytosol]. Lactose transport via PEP:Pyr PTS (EC 2.8.3.1), encoded by (SIC_RS17540 or SIC_RS08060) or (SIC_RS08055 or SIC_RS17535) or (SIC_RS17540 or SIC_RS08060).
- ATP [cytosol] + Water [cytosol] + Lactose [extracellular space] → ADP [cytosol] + proton [cytosol] + Lactose [cytosol] + hydrogenphosphate [cytosol]. lactose transport via ABC system (import), encoded by unknown gene and SIC_RS14045 and unknown gene.
- proton [extracellular space] + L-leucine [extracellular space] ⇌ proton [cytosol] + L-leucine [cytosol]. L-leucine reversible transport via proton symport, encoded by SIC_RS08640 or SIC_RS06685.
- L-leucine [extracellular space] + Sodium [extracellular space] → L-leucine [cytosol] + Sodium [cytosol]. Transport of L-Leucine via Sodium Symport, encoded by 1157447.3.205_27.peg or 1157447.3.206_27.peg.
- proton [extracellular space] + L-lysine [extracellular space] ⇌ proton [cytosol] + L-lysine [cytosol]. L-lysine reversible transport via proton symport, encoded by 1157447.3.209_25.peg or 1157447.3.210_23_24.peg or 1157447.3.210_23_24.peg.
- proton [extracellular space] + L-lactate [extracellular space] ⇌ proton [cytosol] + L-lactate [cytosol]. L-Lactate Reversible Transport via Proton Symport, no gene assigned.
- ATP [cytosol] + Water [cytosol] + Maltohexaose [extracellular space] → ADP [cytosol] + proton [cytosol] + Maltohexaose [cytosol] + hydrogenphosphate [cytosol]. maltohexaose transport via ABC system, encoded by (SIC_RS18825 or SIC_RS18830 or SIC_RS04405) or (SIC_RS04410 or SIC_RS15700) or SIC_RS04400.
- ATP [cytosol] + Water [cytosol] + maltotriose [extracellular space] → ADP [cytosol] + proton [cytosol] + maltotriose [cytosol] + hydrogenphosphate [cytosol]. Maltotriose transport via ABC system (EC 3.6.3), encoded by SIC_RS04400 and (SIC_RS15700 or SIC_RS04410) and unknown gene and (SIC_RS18825 or SIC_RS04405 or SIC_RS18830).
- ATP [cytosol] + Water [cytosol] + Maltose [extracellular space] → ADP [cytosol] + proton [cytosol] + Maltose [cytosol] + hydrogenphosphate [cytosol]. maltose transport via ABC system (EC 3.6.3.19), encoded by (SIC_RS10450 and SIC_RS10460 and SIC_RS10455) or SIC_RS16105 or (unknown gene and SIC_RS14045 and unknown gene) or ((SIC_RS04410 or SIC_RS15700) and (SIC_RS04405 or SIC_RS18830 or SIC_RS18825) and SIC_RS04400).
- Maltose [extracellular space] + Phosphoenolpyruvate [cytosol] → Maltose 6-phosphate [cytosol] + Pyruvate [cytosol]. maltose transport via PEP:Pyr PTS, encoded by SIC_RS17190 and unknown gene and SIC_RS10055 and SIC_RS17190.
- ATP [cytosol] + Water [cytosol] + mannotriose (beta-1,4) [extracellular space] → ADP [cytosol] + proton [cytosol] + mannotriose (beta-1,4) [cytosol] + hydrogenphosphate [cytosol]. mannotriose transport via ABC transporter, no gene assigned.
- ATP [cytosol] + Water [cytosol] + D-Mannose [extracellular space] → ADP [cytosol] + proton [cytosol] + D-Mannose [cytosol] + hydrogenphosphate [cytosol]. mannose transport via ABC transporter, no gene assigned.
- D-Mannose [extracellular space] + Phosphoenolpyruvate [cytosol] → D-Mannose 6-phosphate [cytosol] + Pyruvate [cytosol]. D-mannose transport via PEP:Pyr PTS, encoded by (SIC_RS16155 or SIC_RS10805 or SIC_RS12960 or SIC_RS13280 or SIC_RS09260) or ((SIC_RS12975 or SIC_RS10800 or SIC_RS09250 or SIC_RS13290 or SIC_RS12970 or SIC_RS16145) and SIC_RS10055 and (SIC_RS12965 or SIC_RS16150 or SIC_RS13285) and (SIC_RS12970 or SIC_RS09265 or SIC_RS16140) and unknown gene).
- ATP [cytosol] + Water [cytosol] + L-methionyl-L-alanine [extracellular space] → ADP [cytosol] + proton [cytosol] + L-methionyl-L-alanine [cytosol] + hydrogenphosphate [cytosol]. L-methionyl-L-alanine transport via ABC system, encoded by (SIC_RS08380 or SIC_RS16055) or (SIC_RS16045 or SIC_RS08390) or (SIC_RS08375 or SIC_RS16050) or (SIC_RS08395 or SIC_RS17625 or SIC_RS16030).
- ATP [cytosol] + Water [cytosol] + D-Methionine [extracellular space] → ADP [cytosol] + proton [cytosol] + D-Methionine [cytosol] + hydrogenphosphate [cytosol]. D-methionine transport via ABC system, encoded by unknown gene and (SIC_RS13835 or SIC_RS13570) and (SIC_RS13565 or SIC_RS13830).
- ATP [cytosol] + Water [cytosol] + L-Methionine Sulfoxide [extracellular space] → ADP [cytosol] + proton [cytosol] + L-Methionine Sulfoxide [cytosol] + hydrogenphosphate [cytosol]. L-methionine S-oxide transport via ABC system, encoded by unknown gene and (SIC_RS13830 or SIC_RS13565) and (SIC_RS13570 or SIC_RS13835).
- ATP [cytosol] + Water [cytosol] + L-methionine-R-sulfoxide [extracellular space] → ADP [cytosol] + proton [cytosol] + L-methionine-R-sulfoxide [cytosol] + hydrogenphosphate [cytosol]. L-methionine R-oxide transport via ABC system, encoded by unknown gene and (SIC_RS13830 or SIC_RS13565) and (SIC_RS13570 or SIC_RS13835).
- ATP [cytosol] + Water [cytosol] + L-methionine [extracellular space] → ADP [cytosol] + proton [cytosol] + L-methionine [cytosol] + hydrogenphosphate [cytosol]. L-methionine transport via ABC system, encoded by 1157447.3.2607_25.peg or 1157447.3.2608_24.peg or 1157447.3.2609_23.peg or 1157447.3.2667_25.peg or 1157447.3.2668_24.peg or 1157447.3.2669_23.peg or 1157447.3.2908_23.peg.
- Menaquinone 8 [cytosol] ⇌ Menaquinone 8 [extracellular space]. Menaquinone Secretion/ Uptake (Menaquinone 8), no gene assigned.
- D-Mannitol [extracellular space] + Phosphoenolpyruvate [cytosol] → D-Mannitol 1-phosphate [cytosol] + Pyruvate [cytosol]. mannitol transport via PEP:Pyr PTS, encoded by (SIC_RS15855 or SIC_RS15820) and SIC_RS10055 and (SIC_RS15860 or SIC_RS16910 or SIC_RS15830) and (SIC_RS15820 or SIC_RS15855) and unknown gene.
- ATP [cytosol] + Water [cytosol] + Mn2+ [extracellular space] → ADP [cytosol] + proton [cytosol] + Mn2+ [cytosol] + hydrogenphosphate [cytosol]. manganese transport via ABC system (EC 3.6.3.35), encoded by SIC_RS14185 and unknown gene and SIC_RS14180 and SIC_RS14175.
- proton [extracellular space] + Mn2+ [extracellular space] → proton [cytosol] + Mn2+ [cytosol]. manganese transport in via proton symport, encoded by SIC_RS06770.
- Menaquinone 7 [cytosol] → Menaquinone 7 [extracellular space]. Menaquinone 7 secretion, no gene assigned.
- ATP [cytosol] + Water [cytosol] + Nicotinate [extracellular space] → ADP [cytosol] + proton [cytosol] + Nicotinate [cytosol] + hydrogenphosphate [cytosol]. Nicotinic acid transport in via ABC transporter, encoded by 1157447.3.631.peg.
- proton [extracellular space] + Sodium [cytosol] ⇌ proton [cytosol] + Sodium [extracellular space]. Sodium Proton Antiporter (H:Na Is 1:1), encoded by (SIC_RS05930 or SIC_RS04315) or ((SIC_RS04315 or SIC_RS05930) and unknown gene).
- Ammonium [extracellular space] ⇌ Ammonium [cytosol]. Transport of Ammonium ion (EC 3.2.1.18), no gene assigned.
- O2 [extracellular space] → O2 [cytosol]. O2 transport in via diffusion, no gene assigned.
- ATP [cytosol] + Water [cytosol] + Lead [cytosol] → ADP [cytosol] + proton [cytosol] + Lead [extracellular space] + hydrogenphosphate [cytosol]. Lead (Pb+2) ABC transporter, encoded by SIC_RS09545 or SIC_RS09535 or SIC_RS05290 or SIC_RS03790 or SIC_RS03760 or SIC_RS03765 or SIC_RS09915.
- ATP [cytosol] + Water [cytosol] + hydrogenphosphate [extracellular space] → ADP [cytosol] + proton [cytosol] + 2 hydrogenphosphate [cytosol]. phosphate transport via ABC system (EC 3.6.3.27), encoded by (SIC_RS11345 or SIC_RS06895) and SIC_RS06885 and SIC_RS06890 and (SIC_RS06880 or SIC_RS06875).
- ATP [cytosol] + Water [cytosol] + (R)-Pantothenate [extracellular space] → ADP [cytosol] + proton [cytosol] + hydrogenphosphate [cytosol] + (R)-Pantothenate [cytosol]. Pantothenate transport via ECF transporter, encoded by 1157447.3.1146.peg or 1157447.3.2557.peg.
- ATP [cytosol] + Water [cytosol] + L-proline [extracellular space] → ADP [cytosol] + proton [cytosol] + hydrogenphosphate [cytosol] + L-proline [cytosol]. L-proline transport via ABC system, encoded by SIC_RS05720 or SIC_RS05725.
- ATP [cytosol] + Water [cytosol] + Putrescine [extracellular space] → ADP [cytosol] + proton [cytosol] + hydrogenphosphate [cytosol] + Putrescine [cytosol]. Putrescine-ABC transport (EC 3.6.3.31), encoded by SIC_RS13315 and unknown gene and SIC_RS13305 and SIC_RS13310 and unknown genes and SIC_RS13320.
- ATP [cytosol] + Water [cytosol] + Ubiquinone-8 [extracellular space] → ADP [cytosol] + proton [cytosol] + hydrogenphosphate [cytosol] + Ubiquinone-8 [cytosol]. Ubiquinone-8 uptake via ABC transporter, no gene assigned.
- proton [extracellular space] + Riboflavin [extracellular space] ⇌ proton [cytosol] + Riboflavin [cytosol]. riboflavin transport in via proton symport reversible, encoded by SIC_RS06030.
- ATP [cytosol] + Water [cytosol] + Riboflavin [extracellular space] → ADP [cytosol] + proton [cytosol] + hydrogenphosphate [cytosol] + Riboflavin [cytosol]. Riboflavin Transport (ATP Dependent), encoded by 1157447.3.1389.peg.
- Phosphoenolpyruvate [cytosol] + Salicin [extracellular space] → Pyruvate [cytosol] + Salicin 6-phosphate [cytosol]. salicin transport via PEP:Pyr PTS, encoded by SIC_RS10055 and (SIC_RS13760 or SIC_RS17000 or SIC_RS13670 or SIC_RS06745) and (SIC_RS06745 or SIC_RS13760 or SIC_RS17000 or SIC_RS13670) and (SIC_RS17000 or SIC_RS13760 or SIC_RS13670 or SIC_RS06745) and unknown gene.
- Phosphoenolpyruvate [cytosol] + D-glucitol [extracellular space] → Pyruvate [cytosol] + D-Sorbitol 6-phosphate [cytosol]. D sorbitol transport via PEPPyr PTS, encoded by SIC_RS11400 and SIC_RS10055 and SIC_RS11405 and unknown gene and (SIC_RS15770 or SIC_RS03980).
- proton [extracellular space] + L-serine [extracellular space] ⇌ proton [cytosol] + L-serine [cytosol]. L-serine reversible transport via proton symport, encoded by SIC_RS08650 or SIC_RS16845.
- ATP [cytosol] + Water [cytosol] + Siroheme [extracellular space] → ADP [cytosol] + proton [cytosol] + hydrogenphosphate [cytosol] + Siroheme [cytosol]. Siroheme transport via ABC system, no gene assigned.
- proton [extracellular space] + sulfate [extracellular space] ⇌ proton [cytosol] + sulfate [cytosol]. sulfate transport in via proton symport, encoded by SIC_RS13005.
- ATP [cytosol] + Water [cytosol] + Spermidine [extracellular space] → ADP [cytosol] + proton [cytosol] + hydrogenphosphate [cytosol] + Spermidine [cytosol]. spermidine transport via ABC system (EC 3.6.3.31), encoded by SIC_RS13320 and unknown genes and SIC_RS13315 and SIC_RS13305 and unknown gene and SIC_RS13310.
- proton [extracellular space] + Succinate [extracellular space] ⇌ proton [cytosol] + Succinate [cytosol]. succinate transport via proton symport, no gene assigned.
- Phosphoenolpyruvate [cytosol] + Sucrose [extracellular space] → Pyruvate [cytosol] + Sucrose 6-phosphate [cytosol]. sucrose transport via PEP:Pyr PTS (EC 2.7.1.69), encoded by unknown gene and (SIC_RS10830 or SIC_RS17770 or SIC_RS13505) and SIC_RS10055 and (SIC_RS10830 or SIC_RS17770 or SIC_RS13505).
- ATP [cytosol] + Water [cytosol] + Thiamin [extracellular space] → ADP [cytosol] + proton [cytosol] + hydrogenphosphate [cytosol] + Thiamin [cytosol]. thiamine transport via ABC system, encoded by 1157447.3.1322_25.peg or 1157447.3.1323_23.peg or 1157447.3.1324_24.peg.
- proton [extracellular space] + L-threonine [extracellular space] ⇌ proton [cytosol] + L-threonine [cytosol]. L-threonine reversible transport via proton symport, no gene assigned.
- Phosphoenolpyruvate [cytosol] + Trehalose [extracellular space] → Pyruvate [cytosol] + alpha,alpha-Trehalose 6-phosphate [cytosol]. trehalose transport via PEP:Pyr PTS (EC 2.7.1.69), encoded by SIC_RS08590 and SIC_RS10055 and unknown gene and SIC_RS08590.
- proton [extracellular space] + L-tryptophan [extracellular space] ⇌ proton [cytosol] + L-tryptophan [cytosol]. L-tryptophan reversible transport via proton symport, no gene assigned.
- proton [extracellular space] + Tyramine [extracellular space] ⇌ proton [cytosol] + Tyramine [cytosol]. Tyramine transport in via proton symport reversible, no gene assigned.
- proton [extracellular space] + L-tyrosine [extracellular space] ⇌ proton [cytosol] + L-tyrosine [cytosol]. L-tyrosine reversible transport via proton symport, encoded by 1157447.3.772.peg or 1157447.3.839.peg.
- proton [extracellular space] + uracil [extracellular space] → proton [cytosol] + uracil [cytosol]. uracil transport in via proton symport, encoded by SIC_RS04810.
- proton [extracellular space] + L-valine [extracellular space] ⇌ proton [cytosol] + L-valine [cytosol]. L-valine reversible transport via proton symport, encoded by SIC_RS06685 or SIC_RS08640.
- Sodium [extracellular space] + L-valine [extracellular space] → Sodium [cytosol] + L-valine [cytosol]. L-Valine Transport in via Sodium Symport, encoded by 1157447.3.205_27.peg or 1157447.3.206_27.peg.
- proton [extracellular space] + Xanthine [extracellular space] → proton [cytosol] + Xanthine [cytosol]. xanthine transport in via proton symport, encoded by 1157447.3.1290.peg.
- aldehydo-D-xylose [extracellular space] ⇌ aldehydo-D-xylose [cytosol]. D-Xylose Reversible Transport, encoded by SIC_RS15725.
- Chloride [extracellular space] ⇌ Chloride [cytosol]. Major Facilitator(MFS) TCDB:2.A.1.14.6, encoded by SIC_RS03865.
- 7-Aminoclonazepam [extracellular space] ⇌ 7-Aminoclonazepam [cytosol]. 7-Aminoclonazepam transport, reversible, hypothetical reaction, no gene assigned.
- 7-Amino Nitrozepam [extracellular space] ⇌ 7-Amino Nitrozepam [cytosol]. 7-Amino Nitrozepam transport, reversible, hypothetical reaction, no gene assigned.
- Chloramphenicol [extracellular space] ⇌ Chloramphenicol [cytosol]. Chloramphenicol transport, reversible, hypothetical reaction, no gene assigned.
- Clonazepam [extracellular space] ⇌ Clonazepam [cytosol]. Clonazepam transport, reversible, hypothetical reaction, no gene assigned.
- 1,4-Dihydroxy-2-naphthoate [extracellular space] ⇌ 1,4-Dihydroxy-2-naphthoate [cytosol]. Transport of 1,4-Dihydroxy-2-naphthoate, hypothetical reaction, no gene assigned.
- Nitrosochloramphenicol [extracellular space] ⇌ Nitrosochloramphenicol [cytosol]. Nitrosochloramphenicol transport, reversible, hypothetical reaction, no gene assigned.
- Nitrazepam, Benzalin, Neozepam [extracellular space] ⇌ Nitrazepam, Benzalin, Neozepam [cytosol]. Nitrazepam transport, reversible, hypothetical reaction, no gene assigned.
- ATP [cytosol] + Cu2+ [extracellular space] + Water [cytosol] → ADP [cytosol] + Cu2+ [cytosol] + proton [cytosol] + hydrogenphosphate [cytosol]. Copper transport via ABC system (EC 3.6.3.4), encoded by SIC_RS03765 or SIC_RS09915 or SIC_RS03760 or SIC_RS03790 or SIC_RS05290 or SIC_RS09460 or SIC_RS09545 or SIC_RS09535.
- ATP [cytosol] + Cu2+ [cytosol] + Water [cytosol] → ADP [cytosol] + Cu2+ [extracellular space] + proton [cytosol] + hydrogenphosphate [cytosol]. Copper export via ATPase (EC 3.6.3, 3.6.3.4), encoded by SIC_RS03765 or SIC_RS03790 or SIC_RS03760 or SIC_RS09915 or SIC_RS09535 or SIC_RS09545 or SIC_RS09460 or SIC_RS05290.
- ATP [cytosol] + Folate [cytosol] + Water [cytosol] → ADP [cytosol] + Folate [extracellular space] + proton [cytosol] + hydrogenphosphate [cytosol]. Folate Transport by ABCa11, encoded by 1157447.3.1357_25.peg or 1157447.3.141_27.peg or 1157447.3.142_27.peg or 1157447.3.143_26.peg or 1157447.3.634_25.peg.
- Folate [extracellular space] + proton [extracellular space] ⇌ Folate [cytosol] + proton [cytosol]. Folate Transport via Proton Symport, no gene assigned.
- ATP [cytosol] + Water [cytosol] + magnesium [extracellular space] → ADP [cytosol] + proton [cytosol] + magnesium [cytosol] + hydrogenphosphate [cytosol]. magnesium transport via ABC system (EC 3.6.3.2), no gene assigned.
- magnesium [cytosol] ⇌ magnesium [extracellular space]. magnesium transport in/out via permease (no H+), encoded by SIC_RS12890.
- ATP [cytosol] + Water [cytosol] + D-ribose [cytosol] → ADP [cytosol] + proton [cytosol] + hydrogenphosphate [cytosol] + D-ribose [extracellular space]. D-ribose transport out via ABC system, encoded by unknown gene and SIC_RS17345 and unknown genes.
- ATP [cytosol] + Water [cytosol] + D-ribose [extracellular space] → ADP [cytosol] + proton [cytosol] + hydrogenphosphate [cytosol] + D-ribose [cytosol]. D-ribose transport via ABC system (EC 3.6.3.17), encoded by unknown genes and SIC_RS17345.

Subsystem: Transport, extracellular